One subsystem of Path2Models BMID000000141800, a genome-scale metabolic model of Rhodopirellula baltica (strain SH1): 15 reactions and 7 genes.
The model assigns no subsystems; reactions are grouped by the KEGG pathway of their KEGG reaction, so a group may be only a fragment of its pathway. Arrows are two-way because the pipeline did not curate directions.

1. R06851, EC 1.14.13.-
   H2O + NADP(+) + benzene-1,2,4-triol <=> H(+) + hydroquinone + dioxygen + NADPH  (intracellular)
   Genes: RB1639

2. R05448, EC 1.14.13.-
   H2O + 2,6-dichloro-p-hydroquinone + NAD(+) <=> H(+) + NADH(2-) + dioxygen + 2,6-dichlorophenol  (intracellular)
   Genes: RB1639

3. R05449, EC 1.14.13.-
   H2O + 2,6-dichloro-p-hydroquinone + Cl(-) + 2 NAD(+) <=> H(+) + 2 NADH(2-) + dioxygen + 2,4,6-trichlorophenol  (intracellular)
   Genes: RB1639

4. 4-carboxymethylenebut-2-en-4-olide lactonohydrolase, EC 3.1.1.45
   H2O + trans-dienelactone <=> H(+) + maleylacetate  (intracellular)
   Genes: RB11146 or RB745 or RB8248

5. 4-Carboxymethylenebut-2-en-4-olide lactonohydrolase, EC 3.1.1.45
   H2O + 4-carboxylatomethylenebut-2-en-4-olide <=> H(+) + maleylacetate  (intracellular)
   Genes: RB11146 or RB745 or RB8248

6. 1,3,4,6-tetrachloro-1,4-cyclohexadiene chlorohydrolase, EC 3.8.1.5
   H2O + (3R,6R)-1,3,4,6-tetrachlorocyclohexa-1,4-diene <=> H(+) + 2,4,5-trichlorocyclohexa-2,5-dien-1-ol + Cl(-)  (intracellular)
   Genes: RB10245

7. R05370, EC 3.8.1.5
   H2O + 2,4,5-trichlorocyclohexa-2,5-dien-1-ol <=> H(+) + Cl(-) + 2,5-dichloro-2,5-cyclohexadiene-1,4-diol  (intracellular)
   Genes: RB10245

8. Chloroacetic acid halidohydrolase, EC 3.8.1.10, 3.8.1.2, 3.8.1.3, 3.8.1.9
   H(+) + glycolate + Cl(-) <=> chloroacetate + H2O  (intracellular)
   Genes: RB4567

9. beta-hexachlorocyclohexane halidohydrolase, EC 3.8.1.5
   H2O + beta-hexachlorocyclohexane <=> H(+) + Cl(-) + beta-2,3,4,5,6-Pentachlorocyclohexanol  (intracellular)
   Genes: RB10245

10. beta-2,3,4,5,6-Pentachlorocyclohexanol halidohydrolase, EC 3.8.1.5
   H2O + beta-2,3,4,5,6-Pentachlorocyclohexanol <=> H(+) + Cl(-) + beta-2,3,5,6-Tetrachloro-1,4-cyclohexanediol  (intracellular)
   Genes: RB10245

11. R05390, EC 5.5.1.1
   H(+) + 3-chloro-cis,cis-muconate(2-) <=> CO(2) + Cl(-) + protoanemonin  (intracellular)
   Genes: RB10855

12. Protoanemonin lactonohydrolase, EC 3.1.1.45
   H2O + protoanemonin <=> H(+) + cis-Acetylacrylate  (intracellular)
   Genes: RB11146 or RB745 or RB8248

13. 4-carboxymethylenebut-2-en-4-olide lactonohydrolase, EC 3.1.1.45
   H2O + 2,5-dichloro-trans-dienelactone <=> H(+) + 2,5-dichloro-4-oxohex-2-enedioate(2-)  (intracellular)
   Genes: RB11146 or RB745 or RB8248

14. R05511, EC 3.1.1.45
   H2O + cis-2-chloro-4-carboxylatomethylenebut-2-en-1,4-olide <=> H(+) + 2-chloromaleylacetate  (intracellular)
   Genes: RB11146 or RB745 or RB8248

15. 2,3,5-trichlorodienelactone lactonohydrolase, EC 3.1.1.45
   H2O + 2,3,5-Trichlorodienelactone <=> H(+) + 2,3,5-trichloromaleylacetic acid  (intracellular)
   Genes: RB11146 or RB745 or RB8248

Subsystem: Chlorocyclohexane and chlorobenzene degradation